# De Novo Triacylglycerol Biosynthesis TG(16:0/20:1(11Z)/18:1(9Z)) (SMP0151931)

Organism: Bos taurus
Category: Metabolite Pathway / Metabolic
Propagated by homology from SMP0017860

## Description
A triglyceride (TG, triacylglycerol, TAG, or triacylglyceride) is an ester derived from glycerol and three fatty acids. Triglycerides are the main constituents of body fat in humans and other animals, as well as vegetable fat. They are also present in the blood to enable the bidirectional transference of adipose fat and blood glucose from the liver, and are a major component of human skin oils. (Wikipedia) De novo biosynthesis of triglycerides is also known as the phosphatidic acid pathway, and it is mainly associated with the liver and adipose tissue. All membrane-localized enzymes are coloured dark green in the image. First, dihydroxyacetone phosphate (or glycerone phosphate) from glycolysis is used by the cytosolic enzyme glycerol-3-phosphate dehydrogenase [NAD(+)] to synthesize sn-glycerol 3-phosphate. Second, the mitochondrial outer membrane enzyme glycerol-3-phosphate acyltransferase esterifies an acyl-group to the sn-1 position of sn-glycerol 3-phosphate to form 1-acyl-sn-glycerol 3-phosphate (lysophosphatidic acid or LPA). The next three steps are localized to the endoplasmic reticulum membrane. The enzyme 1-acyl-sn-glycerol-3-phosphate acyltransferase converts LPA into phosphatidic acid (1,2-diacyl-sn-glycerol 3-phosphate) by esterifying an acyl-group to the sn-2 position of the glycerol backbone. Next, magnesium-dependent phosphatidate phosphatase catalyzes the conversion of phosphatidic acid into diacylglycerol. Last, the enzyme diacylglycerol O-acyltransferase synthesizes triacylglycerol from diacylglycerol and a fatty acyl-CoA.

## Proteins
Glycerol-3-phosphate dehydrogenase [NAD(+)], cytoplasmic (GPD1, Q5EA88)

## Metabolites
Coenzyme A; DG(16:0/20:1(11Z)/0:0); Dihydroxyacetone phosphate; Glycerol 3-phosphate; Gondoyl-CoA; Hydrogen Ion; LysoPA(16:0/0:0); NAD; NADH; Oleoyl-CoA; PA(16:0/20:1(11Z)); Phosphate; TG(16:0/20:1(11Z)/18:1(9Z)); Water

## Reactions among these elements
1. Dihydroxyacetone phosphate + NADH => Glycerol 3-phosphate + NAD; catalyst: Glycerol-3-phosphate dehydrogenase [NAD(+)], cytoplasmic (GPD1)
2. LysoPA(16:0/0:0) + Gondoyl-CoA => Coenzyme A + PA(16:0/20:1(11Z)); catalyst: 1-Acyl-sn-glycerol-3-phosphate acyltransferase (AGPAT1)
3. PA(16:0/20:1(11Z)) + Water => DG(16:0/20:1(11Z)/0:0) + Phosphate; catalyst: Phosphatidate phosphatase
4. DG(16:0/20:1(11Z)/0:0) + Oleoyl-CoA => TG(16:0/20:1(11Z)/18:1(9Z)) + Coenzyme A; catalyst: Diacylglycerol O-acyltransferase

## References
PMID 16305752, PMID 16276094, PMID 11860120, PMID 19393038, PMID 11827942, PMID 12077321